Fatty acid synthesis in Escherichia coli KTE150
Subsystem of AGORA2 Escherichia coli KTE150, a genome-scale metabolic model of Escherichia coli KTE150, version 2.01. It holds 133 reactions and 18 genes.

1. 10-methyl-trans-undec-2-enoyl-ACPNAD+ oxidoreductase (A-specific) (EAR10M11x), EC 1.3.1.9
   10-methyl-trans-undec-2-enoyl-ACP + H+ + NADH => 10-methyl-undecanoyl-ACP + NAD+  (cytosol)
   Genes: WK9_RS15890
   MetaNetX MNXR27722

2. 10-methyl-undecanoyl-ACPmalonyl-[acyl-carrier-protein] C-acyltransferase (decarboxylating) (3OAS10M11), EC 2.3.1.41
   10-methyl-undecanoyl-ACP + H+ + Malonyl-[acyl-carrier protein] => 12-methyl-3-oxo-tridecanoyl-ACP + acyl carrier protein + CO2  (cytosol)
   Genes: WK9_RS16790 and WK9_RS16770
   MetaNetX MNXR47572

3. 12-methyl-3-oxo-tridecanoyl-ACPNADP+ oxidoreductase (3OAR12M13), EC 1.1.1.100
   12-methyl-3-oxo-tridecanoyl-ACP + H+ + NADPH <=> 12-methyl-3-hydroxy-tridecanoyl-ACP + NADP+  (cytosol)
   Genes: WK9_RS16780 or WK9_RS12670 or WK9_RS01295
   MetaNetX MNXR27700

4. Fatty-acyl-ACP synthase (n-C14:0ACP), reversed (FAS140ACPrev)
   acyl carrier protein + CO2 + H2O + Myristoyl-ACP (n-C14:0ACP) + 2 NADP+ => Dodecanoyl-ACP (n-C12:0ACP) + 3 H+ + Malonyl-[acyl-carrier protein] + 2 NADPH  (cytosol)
   MetaNetX MNXR55397

5. 3-oxoacyl-[acyl-carrier-protein] synthase (n-C14:0) (3OAS140), EC 2.3.1.41
   Dodecanoyl-ACP (n-C12:0ACP) + H+ + Malonyl-[acyl-carrier protein] => 3-Oxotetradecanoyl-[acyl-carrier protein] + acyl carrier protein + CO2  (cytosol)
   Genes: (WK9_RS16790 and WK9_RS16770) or WK9_RS10985
   MetaNetX MNXR81382

6. 3-oxoacyl-[acyl-carrier-protein] reductase (n-C14:0) (3OAR140), EC 1.1.1.100
   3-Oxotetradecanoyl-[acyl-carrier protein] + H+ + NADPH <=> (R)-3-Hydroxytetradecanoyl-[acyl-carrier protein] + NADP+  (cytosol)
   Genes: WK9_RS12670 or WK9_RS16780 or WK9_RS01295
   MetaNetX MNXR68185

7. 3-hydroxyacyl-[acyl-carrier-protein] dehydratase (n-C14:0) (3HAD140), EC 4.2.1.59
   (R)-3-Hydroxytetradecanoyl-[acyl-carrier protein] => H2O + trans-Tetradec-2-enoyl-[acyl-carrier protein]  (cytosol)
   MetaNetX MNXR68170

8. enoyl-[acyl-carrier-protein] reductase (NADH) (n-C14:0) (EAR140x), EC 1.3.1.9
   H+ + NADH + trans-Tetradec-2-enoyl-[acyl-carrier protein] => Myristoyl-ACP (n-C14:0ACP) + NAD+  (cytosol)
   Genes: WK9_RS15890
   MetaNetX MNXR68773

9. 3-oxoacyl-[acyl-carrier-protein] synthase (n-C16:0) (3OAS160), EC 2.3.1.41
   H+ + Malonyl-[acyl-carrier protein] + Myristoyl-ACP (n-C14:0ACP) => 3-Oxohexadecanoyl-[acyl-carrier protein] + acyl carrier protein + CO2  (cytosol)
   Genes: (WK9_RS16790 and WK9_RS16770) or WK9_RS10985
   MetaNetX MNXR81383

10. 3-oxoacyl-[acyl-carrier-protein] reductase (n-C16:0) (3OAR160), EC 1.1.1.100
   3-Oxohexadecanoyl-[acyl-carrier protein] + H+ + NADPH <=> R-3-hydroxypalmitoyl-[acyl-carrier protein] + NADP+  (cytosol)
   Genes: WK9_RS01295 or WK9_RS12670 or WK9_RS16780
   MetaNetX MNXR68186

11. 3-hydroxyacyl-[acyl-carrier-protein] dehydratase (n-C16:0) (3HAD160), EC 4.2.1.59
   R-3-hydroxypalmitoyl-[acyl-carrier protein] => H2O + trans-Hexadec-2-enoyl-[acyl-carrier protein]  (cytosol)
   MetaNetX MNXR68172

12. enoyl-[acyl-carrier-protein] reductase (NADH) (n-C16:0) (EAR160x), EC 1.3.1.9
   H+ + NADH + trans-Hexadec-2-enoyl-[acyl-carrier protein] => NAD+ + Palmitoyl-ACP (n-C16:0ACP)  (cytosol)
   Genes: WK9_RS15890
   MetaNetX MNXR74372

13. 3-oxoacyl-[acyl-carrier-protein] synthase (n-C18:0) (3OAS180), EC 2.3.1.41
   H+ + Malonyl-[acyl-carrier protein] + Palmitoyl-ACP (n-C16:0ACP) => 3-Oxooctadecanoyl-[acyl-carrier protein] + acyl carrier protein + CO2  (cytosol)
   Genes: WK9_RS16770 and WK9_RS16790
   MetaNetX MNXR79893

14. 3-oxoacyl-[acyl-carrier-protein] reductase (n-C18:0) (3OAR180), EC 1.1.1.100
   3-Oxooctadecanoyl-[acyl-carrier protein] + H+ + NADPH <=> (R)-3-Hydroxyoctadecanoyl-[acyl-carrier protein] + NADP+  (cytosol)
   Genes: WK9_RS12670 or WK9_RS16780 or WK9_RS01295
   MetaNetX MNXR27735

15. 3-hydroxyacyl-[acyl-carrier-protein] dehydratase (n-C18:0) (3HAD180), EC 4.2.1.59
   (R)-3-Hydroxyoctadecanoyl-[acyl-carrier protein] => H2O + trans-octadec-2-enoyl-[acyl-carrier protein]  (cytosol)
   MetaNetX MNXR27736

16. enoyl-[acyl-carrier-protein] reductase (NADH) (n-C18:0) (EAR180x), EC 1.3.1.9
   H+ + NADH + trans-octadec-2-enoyl-[acyl-carrier protein] => NAD+ + Octadecanoyl-ACP (n-C18:0ACP)  (cytosol)
   Genes: WK9_RS15890
   MetaNetX MNXR27738

17. 3-oxoacyl-[acyl-carrier-protein] synthase (n-C10:0) (3OAS100), EC 2.3.1.41
   H+ + Malonyl-[acyl-carrier protein] + Octanoyl-ACP (n-C8:0ACP) => 3-Oxodecanoyl-[acyl-carrier protein] + acyl carrier protein + CO2  (cytosol)
   Genes: (WK9_RS16790 and WK9_RS16770) or WK9_RS10985
   MetaNetX MNXR81380

18. 3-oxoacyl-[acyl-carrier-protein] reductase (n-C10:0) (3OAR100), EC 1.1.1.100
   3-Oxodecanoyl-[acyl-carrier protein] + H+ + NADPH <=> (R)-3-Hydroxydecanoyl-[acyl-carrier protein] + NADP+  (cytosol)
   Genes: WK9_RS16780 or WK9_RS12670 or WK9_RS01295
   MetaNetX MNXR68183

19. 3-hydroxyacyl-[acyl-carrier-protein] dehydratase (n-C10:0) (3HAD100), EC 4.2.1.59
   (R)-3-Hydroxydecanoyl-[acyl-carrier protein] => H2O + trans-Dec-2-enoyl-[acyl-carrier protein]  (cytosol)
   MetaNetX MNXR68167

20. enoyl-[acyl-carrier-protein] reductase (NADH) (n-C10:0) (EAR100x), EC 1.3.1.9
   H+ + NADH + trans-Dec-2-enoyl-[acyl-carrier protein] => Decanoyl-ACP (n-C10:0ACP) + NAD+  (cytosol)
   Genes: WK9_RS15890
   MetaNetX MNXR68768

21. 3-oxoacyl-[acyl-carrier-protein] synthase (n-C12:0) (3OAS120), EC 2.3.1.41
   Decanoyl-ACP (n-C10:0ACP) + H+ + Malonyl-[acyl-carrier protein] => 3-Oxododecanoyl-[acyl-carrier protein] + acyl carrier protein + CO2  (cytosol)
   Genes: (WK9_RS16790 and WK9_RS16770) or WK9_RS10985
   MetaNetX MNXR81381

22. 3-oxoacyl-[acyl-carrier-protein] reductase (n-C12:0) (3OAR120), EC 1.1.1.100
   3-Oxododecanoyl-[acyl-carrier protein] + H+ + NADPH <=> (R)-3-Hydroxydodecanoyl-[acyl-carrier protein] + NADP+  (cytosol)
   Genes: WK9_RS01295 or WK9_RS12670 or WK9_RS16780
   MetaNetX MNXR68184

23. 3-hydroxyacyl-[acyl-carrier-protein] dehydratase (n-C12:0) (3HAD120), EC 4.2.1.59
   (R)-3-Hydroxydodecanoyl-[acyl-carrier protein] => H2O + trans-Dodec-2-enoyl-[acyl-carrier protein]  (cytosol)
   MetaNetX MNXR68168

24. enoyl-[acyl-carrier-protein] reductase (NADH) (n-C12:0) (EAR120x), EC 1.3.1.9
   H+ + NADH + trans-Dodec-2-enoyl-[acyl-carrier protein] => Dodecanoyl-ACP (n-C12:0ACP) + NAD+  (cytosol)
   Genes: WK9_RS15890
   MetaNetX MNXR68770

25. 10-methyl-dodecanoyl-ACPmalonyl-[acyl-carrier-protein] C-acyltransferase (decarboxylating) (3OAS10M12), EC 2.3.1.41
   10-methyl-dodecanoyl-ACP + H+ + Malonyl-[acyl-carrier protein] => 12-methyl-3-oxo-tetra-decanoyl-ACP + acyl carrier protein + CO2  (cytosol)
   Genes: WK9_RS16770 and WK9_RS16790
   MetaNetX MNXR47558

26. 12-methyl-3-oxo-tetra-decanoyl-ACPNADP+ oxidoreductase (3OAR12M14), EC 1.1.1.100
   12-methyl-3-oxo-tetra-decanoyl-ACP + H+ + NADPH <=> 12-methyl-3-hydroxy-tetra-decanoyl-ACP + NADP+  (cytosol)
   Genes: WK9_RS12670 or WK9_RS16780 or WK9_RS01295
   MetaNetX MNXR27650

27. 12-methyl-3-hydroxy-tetra-decanoyl-ACP hydro-lyase (3HAD12M14), EC 4.2.1.59
   12-methyl-3-hydroxy-tetra-decanoyl-ACP => 12-methyl-trans-tetra-dec-2-enoyl-ACP + H2O  (cytosol)
   MetaNetX MNXR27651

28. 12-methyl-trans-tetra-dec-2-enoyl-ACPNAD+ oxidoreductase (A-specific) (EAR12M14x), EC 1.3.1.9
   12-methyl-trans-tetra-dec-2-enoyl-ACP + H+ + NADH => 12-methyl-tetra-decanoyl-ACP + NAD+  (cytosol)
   Genes: WK9_RS15890
   MetaNetX MNXR27711

29. 12-methyl-tetra-decanoyl-ACPmalonyl-[acyl-carrier-protein] C-acyltransferase (decarboxylating) (3OAS12M14), EC 2.3.1.41
   12-methyl-tetra-decanoyl-ACP + H+ + Malonyl-[acyl-carrier protein] => 14-methyl-3-oxo-hexa-decanoyl-ACP + acyl carrier protein + CO2  (cytosol)
   Genes: WK9_RS16790 and WK9_RS16770
   MetaNetX MNXR47559

30. 14-methyl-3-oxo-hexa-decanoyl-ACPNADP+ oxidoreductase (3OAR14M16), EC 1.1.1.100
   14-methyl-3-oxo-hexa-decanoyl-ACP + H+ + NADPH <=> 14-methyl-3-hydroxy-hexa-decanoyl-ACP + NADP+  (cytosol)
   Genes: WK9_RS01295 or WK9_RS16780 or WK9_RS12670
   MetaNetX MNXR27654

31. 14-methyl-3-hydroxy-hexa-decanoyl-ACP hydro-lyase (3HAD14M16), EC 4.2.1.59
   14-methyl-3-hydroxy-hexa-decanoyl-ACP => 14-methyl-trans-hexa-dec-2-enoyl-ACP + H2O  (cytosol)
   MetaNetX MNXR27655

32. 14-methyl-trans-hexa-dec-2-enoyl-ACPNAD+ oxidoreductase (A-specific) (EAR14M16x), EC 1.3.1.9
   14-methyl-trans-hexa-dec-2-enoyl-ACP + H+ + NADH => 14-methyl-hexa-decanoyl-ACP + NAD+  (cytosol)
   Genes: WK9_RS15890
   MetaNetX MNXR27712

33. 11-methyl-dodecanoyl-ACPmalonyl-[acyl-carrier-protein] C-acyltransferase (decarboxylating) (3OAS11M12), EC 2.3.1.41
   11-methyl-dodecanoyl-ACP + H+ + Malonyl-[acyl-carrier protein] => 13-methyl-3-oxo-tetra-decanoyl-ACP + acyl carrier protein + CO2  (cytosol)
   Genes: WK9_RS16790 and WK9_RS16770
   MetaNetX MNXR47565

34. 13-methyl-3-oxo-tetra-decanoyl-ACPNADP+ oxidoreductase (3OAR13M14), EC 1.1.1.100
   13-methyl-3-oxo-tetra-decanoyl-ACP + H+ + NADPH <=> 13-methyl-3-hydroxy-tetra-decanoyl-ACP + NADP+  (cytosol)
   Genes: WK9_RS01295 or WK9_RS16780 or WK9_RS12670
   MetaNetX MNXR27675

35. 13-methyl-3-hydroxy-tetra-decanoyl-ACP hydro-lyase (3HAD13M14), EC 4.2.1.59
   13-methyl-3-hydroxy-tetra-decanoyl-ACP => 13-methyl-trans-tetra-dec-2-enoyl-ACP + H2O  (cytosol)
   MetaNetX MNXR27676

36. 13-methyl-trans-tetra-dec-2-enoyl-ACPNAD+ oxidoreductase (A-specific) (EAR13M14x), EC 1.3.1.9
   13-methyl-trans-tetra-dec-2-enoyl-ACP + H+ + NADH => 13-methyl-tetra-decanoyl-ACP + NAD+  (cytosol)
   Genes: WK9_RS15890
   MetaNetX MNXR27717

37. 13-methyl-tetra-decanoyl-ACPmalonyl-[acyl-carrier-protein] C-acyltransferase (decarboxylating) (3OAS13M14), EC 2.3.1.41
   13-methyl-tetra-decanoyl-ACP + H+ + Malonyl-[acyl-carrier protein] => 15-methyl-3-oxo-hexa-decanoyl-ACP + acyl carrier protein + CO2  (cytosol)
   Genes: WK9_RS16790 and WK9_RS16770
   MetaNetX MNXR47566

38. 15-methyl-3-oxo-hexa-decanoyl-ACPNADP+ oxidoreductase (3OAR15M16), EC 1.1.1.100
   15-methyl-3-oxo-hexa-decanoyl-ACP + H+ + NADPH <=> 15-methyl-3-hydroxy-hexa-decanoyl-ACP + NADP+  (cytosol)
   Genes: WK9_RS01295 or WK9_RS16780 or WK9_RS12670
   MetaNetX MNXR27679

39. 15-methyl-3-hydroxy-hexa-decanoyl-ACP hydro-lyase (3HAD15M16), EC 4.2.1.59
   15-methyl-3-hydroxy-hexa-decanoyl-ACP => 15-methyl-trans-hexa-dec-2-enoyl-ACP + H2O  (cytosol)
   MetaNetX MNXR27680

40. 15-methyl-trans-hexa-dec-2-enoyl-ACPNAD+ oxidoreductase (A-specific) (EAR15M16x), EC 1.3.1.9
   15-methyl-trans-hexa-dec-2-enoyl-ACP + H+ + NADH => 15-methyl-hexa-decanoyl-ACP + NAD+  (cytosol)
   Genes: WK9_RS15890
   MetaNetX MNXR27718

41. 12-methyl-tridecanoyl-ACPmalonyl-[acyl-carrier-protein] C-acyltransferase (decarboxylating) (3OAS12M13), EC 2.3.1.41
   12-methyl-tridecanoyl-ACP + H+ + Malonyl-[acyl-carrier protein] => 14-methyl-3-oxo-pentadecanoyl-ACP + acyl carrier protein + CO2  (cytosol)
   Genes: WK9_RS16770 and WK9_RS16790
   MetaNetX MNXR47573

42. 14-methyl-3-oxo-pentadecanoyl-ACPNADP+ oxidoreductase (3OAR14M15), EC 1.1.1.100
   14-methyl-3-oxo-pentadecanoyl-ACP + H+ + NADPH <=> 14-methyl-3-hydroxy-pentadecanoyl-ACP + NADP+  (cytosol)
   Genes: WK9_RS16780 or WK9_RS12670 or WK9_RS01295
   MetaNetX MNXR27704

43. 2-methylpropionyl-ACPmalonyl-[acyl-carrier-protein] C-acyltransferase (decarboxylating) (3OAS2M3), EC 2.3.1.41
   2-methylpropionyl-ACP,isobutyryl-ACP + H+ + Malonyl-[acyl-carrier protein] => 4-methyl-3-oxo-pentanoyl-ACP + acyl carrier protein + CO2  (cytosol)
   Genes: WK9_RS16770 and WK9_RS16790
   MetaNetX MNXR47568

44. 4-methyl-3-oxo-pentanoyl-ACPNADP+ oxidoreductase (3OAR4M5), EC 1.1.1.100
   4-methyl-3-oxo-pentanoyl-ACP + H+ + NADPH <=> 4-methyl-3-hydroxy-pentanoyl-ACP + NADP+  (cytosol)
   Genes: WK9_RS01295 or WK9_RS16780 or WK9_RS12670
   MetaNetX MNXR27684

45. 3-methylbutanoyl-ACPmalonyl-[acyl-carrier-protein] C-acyltransferase (decarboxylating) (3OAS3M4), EC 2.3.1.41
   3-methylbutanoyl-ACP,isovaleryl-ACP + H+ + Malonyl-[acyl-carrier protein] => 5-methyl-3-oxo-hexanoyl-ACP + acyl carrier protein + CO2  (cytosol)
   Genes: WK9_RS16770 and WK9_RS16790
   MetaNetX MNXR47561

46. 5-methyl-3-oxo-hexanoyl-ACPNADP+ oxidoreductase (3OAR5M6), EC 1.1.1.100
   5-methyl-3-oxo-hexanoyl-ACP + H+ + NADPH <=> 5-methyl-3-hydroxy-hexanoyl-ACP + NADP+  (cytosol)
   Genes: WK9_RS12670 or WK9_RS16780 or WK9_RS01295
   MetaNetX MNXR27659

47. 5-methyl-3-hydroxy-hexanoyl-ACP hydro-lyase (3HAD5M6), EC 4.2.1.59
   5-methyl-3-hydroxy-hexanoyl-ACP => 5-methyl-trans-hex-2-enoyl-ACP + H2O  (cytosol)
   MetaNetX MNXR27660

48. 5-methyl-trans-hex-2-enoyl-ACPNAD+ oxidoreductase (A-specific) (EAR5M6x), EC 1.3.1.9
   5-methyl-trans-hex-2-enoyl-ACP + H+ + NADH => 5-methyl-hexanoyl-ACP + NAD+  (cytosol)
   Genes: WK9_RS15890
   MetaNetX MNXR27713

49. 5-methyl-hexanoyl-ACPmalonyl-[acyl-carrier-protein] C-acyltransferase (decarboxylating) (3OAS5M6), EC 2.3.1.41
   5-methyl-hexanoyl-ACP + H+ + Malonyl-[acyl-carrier protein] => 7-methyl-3-oxo-octanoyl-ACP + acyl carrier protein + CO2  (cytosol)
   Genes: WK9_RS16790 and WK9_RS16770
   MetaNetX MNXR47562

50. 7-methyl-3-oxo-octanoyl-ACPNADP+ oxidoreductase (3OAR7M8), EC 1.1.1.100
   7-methyl-3-oxo-octanoyl-ACP + H+ + NADPH <=> 7-methyl-3-hydroxy-octanoyl-ACP + NADP+  (cytosol)
   Genes: WK9_RS12670 or WK9_RS16780 or WK9_RS01295
   MetaNetX MNXR27663

51. 7-methyl-3-hydroxy-octanoyl-ACP hydro-lyase (3HAD7M8), EC 4.2.1.59
   7-methyl-3-hydroxy-octanoyl-ACP => 7-methyl-trans-oct-2-enoyl-ACP + H2O  (cytosol)
   MetaNetX MNXR27664

52. 7-methyl-trans-oct-2-enoyl-ACPNAD+ oxidoreductase (A-specific) (EAR7M8x), EC 1.3.1.9
   7-methyl-trans-oct-2-enoyl-ACP + H+ + NADH => 7-methyl-octanoyl-ACP + NAD+  (cytosol)
   Genes: WK9_RS15890
   MetaNetX MNXR27714

53. 7-methyl-octanoyl-ACPmalonyl-[acyl-carrier-protein] C-acyltransferase (decarboxylating) (3OAS7M8), EC 2.3.1.41
   7-methyl-octanoyl-ACP + H+ + Malonyl-[acyl-carrier protein] => 9-methyl-3-oxo-decanoyl-ACP + acyl carrier protein + CO2  (cytosol)
   Genes: WK9_RS16790 and WK9_RS16770
   MetaNetX MNXR47563

54. 9-methyl-3-oxo-decanoyl-ACPNADP+ oxidoreductase (3OAR9M10), EC 1.1.1.100
   9-methyl-3-oxo-decanoyl-ACP + H+ + NADPH <=> 9-methyl-3-hydroxy-decanoyl-ACP + NADP+  (cytosol)
   Genes: WK9_RS01295 or WK9_RS12670 or WK9_RS16780
   MetaNetX MNXR27667

55. 9-methyl-3-hydroxy-decanoyl-ACP hydro-lyase (3HAD9M10), EC 4.2.1.59
   9-methyl-3-hydroxy-decanoyl-ACP => 9-methyl-trans-dec-2-enoyl-ACP + H2O  (cytosol)
   MetaNetX MNXR27668

56. 9-methyl-trans-dec-2-enoyl-ACPNAD+ oxidoreductase (A-specific) (EAR9M10x), EC 1.3.1.9
   9-methyl-trans-dec-2-enoyl-ACP + H+ + NADH => 9-methyl-decanoyl-ACP + NAD+  (cytosol)
   Genes: WK9_RS15890
   MetaNetX MNXR27715

57. 9-methyl-decanoyl-ACPmalonyl-[acyl-carrier-protein] C-acyltransferase (decarboxylating) (3OAS9M10), EC 2.3.1.41
   9-methyl-decanoyl-ACP + H+ + Malonyl-[acyl-carrier protein] => 11-methyl-3-oxo-dodecanoyl-ACP + acyl carrier protein + CO2  (cytosol)
   Genes: WK9_RS16790 and WK9_RS16770
   MetaNetX MNXR47564

58. 11-methyl-3-oxo-dodecanoyl-ACPNADP+ oxidoreductase (3OAR11M12), EC 1.1.1.100
   11-methyl-3-oxo-dodecanoyl-ACP + H+ + NADPH <=> 11-methyl-3-hydroxy-dodecanoyl-ACP + NADP+  (cytosol)
   Genes: WK9_RS16780 or WK9_RS12670 or WK9_RS01295
   MetaNetX MNXR27671

59. 11-methyl-3-hydroxy-dodecanoyl-ACP hydro-lyase (3HAD11M12), EC 4.2.1.59
   11-methyl-3-hydroxy-dodecanoyl-ACP => 11-methyl-trans-dodec-2-enoyl-ACP + H2O  (cytosol)
   MetaNetX MNXR27672

60. 11-methyl-trans-dodec-2-enoyl-ACPNAD+ oxidoreductase (A-specific) (EAR11M12x), EC 1.3.1.9
   11-methyl-trans-dodec-2-enoyl-ACP + H+ + NADH => 11-methyl-dodecanoyl-ACP + NAD+  (cytosol)
   Genes: WK9_RS15890
   MetaNetX MNXR27716

61. 4-methyl-3-oxo-hexanoyl-ACPmalonyl-[acyl-carrier-protein] C-acyltransferase (decarboxylating) (3OAS4M3O6), EC 2.3.1.41
   2-methylbutanoyl-ACP,2-methylbutyryl-ACP + H+ + Malonyl-[acyl-carrier protein] => 4-methyl-3-oxo-hexanoyl-ACP + acyl carrier protein + CO2  (cytosol)
   Genes: WK9_RS16790 and WK9_RS16770
   MetaNetX MNXR47554

62. 4-methyl-3-oxo-hexanoyl-ACPNADP+ oxidoreductase (3OAR4M6), EC 1.1.1.100
   4-methyl-3-oxo-hexanoyl-ACP + H+ + NADPH <=> 4-methyl-3-hydroxy-hexanoyl-ACP + NADP+  (cytosol)
   Genes: WK9_RS01295 or WK9_RS16780 or WK9_RS12670
   MetaNetX MNXR27634

63. 4-methyl-3-hydroxy-hexanoyl-ACP hydro-lyase (3HAD4M6), EC 4.2.1.59
   4-methyl-3-hydroxy-hexanoyl-ACP => 4-methyl-trans-hex-2-enoyl-ACP + H2O  (cytosol)
   MetaNetX MNXR27635

64. 4-methyl-trans-hex-2-enoyl-ACPNAD+ oxidoreductase (A-specific) (EAR4M6x), EC 1.3.1.9
   4-methyl-trans-hex-2-enoyl-ACP + H+ + NADH => 4-methyl-hexanoyl-ACP + NAD+  (cytosol)
   Genes: WK9_RS15890
   MetaNetX MNXR27707

65. 4-methyl-hexanoyl-ACPmalonyl-[acyl-carrier-protein] C-acyltransferase (decarboxylating) (3OAS4M6), EC 2.3.1.41
   4-methyl-hexanoyl-ACP + H+ + Malonyl-[acyl-carrier protein] => 6-methyl-3-oxo-octanoyl-ACP + acyl carrier protein + CO2  (cytosol)
   Genes: WK9_RS16770 and WK9_RS16790
   MetaNetX MNXR47555

66. 6-methyl-3-oxo-octanoyl-ACPNADP+ oxidoreductase (3OAR6M8), EC 1.1.1.100
   6-methyl-3-oxo-octanoyl-ACP + H+ + NADPH <=> 6-methyl-3-hydroxy-octanoyl-ACP + NADP+  (cytosol)
   Genes: WK9_RS01295 or WK9_RS12670 or WK9_RS16780
   MetaNetX MNXR27638

67. 6-methyl-3-hydroxy-octanoyl-ACP hydro-lyase (3HAD6M8), EC 4.2.1.59
   6-methyl-3-hydroxy-octanoyl-ACP => 6-methyl-trans-oct-2-enoyl-ACP + H2O  (cytosol)
   MetaNetX MNXR27639

68. 6-methyl-trans-oct-2-enoyl-ACPNAD+ oxidoreductase (A-specific) (EAR6M8x), EC 1.3.1.9
   6-methyl-trans-oct-2-enoyl-ACP + H+ + NADH => 6-methyl-octanoyl-ACP + NAD+  (cytosol)
   Genes: WK9_RS15890
   MetaNetX MNXR27708

69. 6-methyl-octanoyl-ACPmalonyl-[acyl-carrier-protein] C-acyltransferase (decarboxylating) (3OAS6M8), EC 2.3.1.41
   6-methyl-octanoyl-ACP + H+ + Malonyl-[acyl-carrier protein] => 8-methyl-3-oxo-decanoyl-ACP + acyl carrier protein + CO2  (cytosol)
   Genes: WK9_RS16790 and WK9_RS16770
   MetaNetX MNXR47556

70. 8-methyl-3-oxo-decanoyl-ACPNADP+ oxidoreductase (3OAR8M10), EC 1.1.1.100
   8-methyl-3-oxo-decanoyl-ACP + H+ + NADPH <=> 8-methyl-3-hydroxy-decanoyl-ACP + NADP+  (cytosol)
   Genes: WK9_RS16780 or WK9_RS12670 or WK9_RS01295
   MetaNetX MNXR27642

71. 8-methyl-3-hydroxy-decanoyl-ACP hydro-lyase (3HAD8M10), EC 4.2.1.59
   8-methyl-3-hydroxy-decanoyl-ACP => 8-methyl-trans-dec-2-enoyl-ACP + H2O  (cytosol)
   MetaNetX MNXR27643

72. 8-methyl-trans-dec-2-enoyl-ACPNAD+ oxidoreductase (A-specific) (EAR8M10x), EC 1.3.1.9
   8-methyl-trans-dec-2-enoyl-ACP + H+ + NADH => 8-methyl-decanoyl-ACP + NAD+  (cytosol)
   Genes: WK9_RS15890
   MetaNetX MNXR27709

73. 8-methyl-decanoyl-ACPmalonyl-[acyl-carrier-protein] C-acyltransferase (decarboxylating) (3OAS8M10), EC 2.3.1.41
   8-methyl-decanoyl-ACP + H+ + Malonyl-[acyl-carrier protein] => 10-methyl-3-oxo-dodecanoyl-ACP + acyl carrier protein + CO2  (cytosol)
   Genes: WK9_RS16770 and WK9_RS16790
   MetaNetX MNXR47557

74. 10-methyl-3-oxo-dodecanoyl-ACPNADP+ oxidoreductase (3OAR10M12), EC 1.1.1.100
   10-methyl-3-oxo-dodecanoyl-ACP + H+ + NADPH <=> 10-methyl-3-hydroxy-dodecanoyl-ACP + NADP+  (cytosol)
   Genes: WK9_RS01295 or WK9_RS12670 or WK9_RS16780
   MetaNetX MNXR27646

75. 10-methyl-3-hydroxy-dodecanoyl-ACP hydro-lyase (3HAD10M12), EC 4.2.1.59
   10-methyl-3-hydroxy-dodecanoyl-ACP => 10-methyl-trans-dodec-2-enoyl-ACP + H2O  (cytosol)
   MetaNetX MNXR27647

76. 10-methyl-trans-dodec-2-enoyl-ACPNAD+ oxidoreductase (A-specific) (EAR10M12x), EC 1.3.1.9
   10-methyl-trans-dodec-2-enoyl-ACP + H+ + NADH => 10-methyl-dodecanoyl-ACP + NAD+  (cytosol)
   Genes: WK9_RS15890
   MetaNetX MNXR27710

77. 4-methyl-pentanoyl-ACPmalonyl-[acyl-carrier-protein] C-acyltransferase (decarboxylating) (3OAS4M5), EC 2.3.1.41
   4-methyl-pentanoyl-ACP + H+ + Malonyl-[acyl-carrier protein] => 6-methyl-3-oxo-heptanoyl-ACP + acyl carrier protein + CO2  (cytosol)
   Genes: WK9_RS16790 and WK9_RS16770
   MetaNetX MNXR47569

78. 6-methyl-3-oxo-heptanoyl-ACPNADP+ oxidoreductase (3OAR6M7), EC 1.1.1.100
   6-methyl-3-oxo-heptanoyl-ACP + H+ + NADPH <=> 6-methyl-3-hydroxy-heptanoyl-ACP + NADP+  (cytosol)
   Genes: WK9_RS12670 or WK9_RS16780 or WK9_RS01295
   MetaNetX MNXR27688

79. 3-oxoacyl-[acyl-carrier-protein] synthase (n-C6:0) (3OAS60), EC 2.3.1.41
   Butyryl-ACP (n-C4:0ACP) + H+ + Malonyl-[acyl-carrier protein] => 3-Oxohexanoyl-[acyl-carrier protein] + acyl carrier protein + CO2  (cytosol)
   Genes: (WK9_RS16790 and WK9_RS16770) or WK9_RS10985
   MetaNetX MNXR81385

80. 3-oxoacyl-[acyl-carrier-protein] reductase (n-C6:0) (3OAR60), EC 1.1.1.100
   3-Oxohexanoyl-[acyl-carrier protein] + H+ + NADPH <=> (R)-3-Hydroxyhexanoyl-[acyl-carrier protein] + NADP+  (cytosol)
   Genes: WK9_RS12670 or WK9_RS16780 or WK9_RS01295
   MetaNetX MNXR68190

81. 3-hydroxyacyl-[acyl-carrier-protein] dehydratase (n-C6:0) (3HAD60), EC 4.2.1.59
   (R)-3-Hydroxyhexanoyl-[acyl-carrier protein] => H2O + trans-Hex-2-enoyl-[acyl-carrier protein]  (cytosol)
   MetaNetX MNXR68177

82. enoyl-[acyl-carrier-protein] reductase (NADH) (n-C6:0) (EAR60x), EC 1.3.1.9
   H+ + NADH + trans-Hex-2-enoyl-[acyl-carrier protein] => Hexanoyl-ACP (n-C6:0ACP) + NAD+  (cytosol)
   Genes: WK9_RS15890
   MetaNetX MNXR68780

83. 3-oxoacyl-[acyl-carrier-protein] synthase (n-C8:0) (3OAS80), EC 2.3.1.41
   H+ + Hexanoyl-ACP (n-C6:0ACP) + Malonyl-[acyl-carrier protein] => 3-Oxooctanoyl-[acyl-carrier protein] + acyl carrier protein + CO2  (cytosol)
   Genes: (WK9_RS16790 and WK9_RS16770) or WK9_RS10985
   MetaNetX MNXR81386

84. 3-oxoacyl-[acyl-carrier-protein] reductase (n-C8:0) (3OAR80), EC 1.1.1.100
   3-Oxooctanoyl-[acyl-carrier protein] + H+ + NADPH <=> (R)-3-Hydroxyoctanoyl-[acyl-carrier protein] + NADP+  (cytosol)
   Genes: WK9_RS12670 or WK9_RS16780 or WK9_RS01295
   MetaNetX MNXR68191

85. 3-hydroxyacyl-[acyl-carrier-protein] dehydratase (n-C8:0) (3HAD80), EC 4.2.1.59
   (R)-3-Hydroxyoctanoyl-[acyl-carrier protein] => H2O + trans-Oct-2-enoyl-[acyl-carrier protein]  (cytosol)
   MetaNetX MNXR68178

86. enoyl-[acyl-carrier-protein] reductase (NADH) (n-C8:0) (EAR80x), EC 1.3.1.9
   H+ + NADH + trans-Oct-2-enoyl-[acyl-carrier protein] => NAD+ + Octanoyl-ACP (n-C8:0ACP)  (cytosol)
   Genes: WK9_RS15890
   MetaNetX MNXR68782

87. 6-methyl-heptanoyl-ACPmalonyl-[acyl-carrier-protein] C-acyltransferase (decarboxylating) (3OAS6M7), EC 2.3.1.41
   6-methyl-heptanoyl-ACP + H+ + Malonyl-[acyl-carrier protein] => 8-methyl-3-oxo-nonanoyl-ACP + acyl carrier protein + CO2  (cytosol)
   Genes: WK9_RS16790 and WK9_RS16770
   MetaNetX MNXR47570

88. 8-methyl-3-oxo-nonanoyl-ACPNADP+ oxidoreductase (3OAR8M9), EC 1.1.1.100
   8-methyl-3-oxo-nonanoyl-ACP + H+ + NADPH <=> 8-methyl-3-hydroxy-nonanoyl-ACP + NADP+  (cytosol)
   Genes: WK9_RS01295 or WK9_RS12670 or WK9_RS16780
   MetaNetX MNXR27692

89. 8-methyl-nonanoyl-ACPmalonyl-[acyl-carrier-protein] C-acyltransferase (decarboxylating) (3OAS8M9), EC 2.3.1.41
   8-methyl-nonanoyl-ACP + H+ + Malonyl-[acyl-carrier protein] => 10-methyl-3-oxo-undecanoyl-ACP + acyl carrier protein + CO2  (cytosol)
   Genes: WK9_RS16770 and WK9_RS16790
   MetaNetX MNXR47571

90. 10-methyl-3-oxo-undecanoyl-ACPNADP+ oxidoreductase (3OAR10M11), EC 1.1.1.100
   10-methyl-3-oxo-undecanoyl-ACP + H+ + NADPH <=> 10-methyl-3-hydroxy-undecanoyl-ACP + NADP+  (cytosol)
   Genes: WK9_RS16780 or WK9_RS12670 or WK9_RS01295
   MetaNetX MNXR27696

91. beta-ketoacyl-ACP synthase (KAS14), EC 2.3.1.41
   Acetyl-ACP + H+ + Malonyl-[acyl-carrier protein] => acyl carrier protein + Acetoacetyl-ACP + CO2  (cytosol)
   Genes: (WK9_RS16790 and WK9_RS16770) or WK9_RS10985
   MetaNetX MNXR83172

92. 3-oxoacyl-[acyl-carrier-protein] reductase (n-C4:0) (3OAR40), EC 1.1.1.100
   Acetoacetyl-ACP + H+ + NADPH <=> (3R)-3-Hydroxyacyl-[acyl-carrier protein] + NADP+  (cytosol)
   Genes: WK9_RS01295 or WK9_RS12670 or WK9_RS16780
   MetaNetX MNXR74285

93. 3-hydroxyacyl-[acyl-carrier-protein] dehydratase (n-C4:0) (3HAD40), EC 4.2.1.59
   (3R)-3-Hydroxyacyl-[acyl-carrier protein] => But-2-enoyl-[acyl-carrier protein] + H2O  (cytosol)
   MetaNetX MNXR71008

94. enoyl-[acyl-carrier-protein] reductase (NADH) (n-C4:0) (EAR40x), EC 1.3.1.9
   But-2-enoyl-[acyl-carrier protein] + H+ + NADH => Butyryl-ACP (n-C4:0ACP) + NAD+  (cytosol)
   Genes: WK9_RS15890

95. 12-methyl-trans-tridec-2-enoyl-ACPNAD+ oxidoreductase (A-specific) (EAR12M13x), EC 1.3.1.9
   12-methyl-trans-tridec-2-enoyl-ACP + H+ + NADH => 12-methyl-tridecanoyl-ACP + NAD+  (cytosol)
   Genes: WK9_RS15890
   MetaNetX MNXR27723

96. 14-methyl-trans-pentadec-2-enoyl-ACPNAD+ oxidoreductase (A-specific) (EAR14M15x), EC 1.3.1.9
   14-methyl-trans-pentadec-2-enoyl-ACP + H+ + NADH => 14-methyl-pentadecanoyl-ACP + NAD+  (cytosol)
   Genes: WK9_RS15890
   MetaNetX MNXR27724

97. 4-methyl-trans-pent-2-enoyl-ACPNAD+ oxidoreductase (A-specific) (EAR4M5x), EC 1.3.1.9
   4-methyl-trans-pent-2-enoyl-ACP + H+ + NADH => 4-methyl-pentanoyl-ACP + NAD+  (cytosol)
   Genes: WK9_RS15890
   MetaNetX MNXR27719

98. 6-methyl-trans-hept-2-enoyl-ACPNAD+ oxidoreductase (A-specific) (EAR6M7x), EC 1.3.1.9
   6-methyl-trans-hept-2-enoyl-ACP + H+ + NADH => 6-methyl-heptanoyl-ACP + NAD+  (cytosol)
   Genes: WK9_RS15890
   MetaNetX MNXR27720

99. 8-methyl-trans-non-2-enoyl-ACPNAD+ oxidoreductase (A-specific) (EAR8M9x), EC 1.3.1.9
   8-methyl-trans-non-2-enoyl-ACP + H+ + NADH => 8-methyl-nonanoyl-ACP + NAD+  (cytosol)
   Genes: WK9_RS15890
   MetaNetX MNXR27721

100. 3-hydroxyacyl-CoA dehydratase (3-hydroxyisobutyryl-CoA) (ECOAH12), EC 4.2.1.17
   2-Methylprop-2-enoyl-CoA + H2O => (S)-3-Hydroxyisobutyryl-CoA  (cytosol)
   Genes: WP_001059068.1 or WK9_RS03230 or WK9_RS10900 or WP_001523787.1
   MetaNetX MNXR32870

101. 3-hydroxyacyl-CoA ((R)-3-hydroxybutanoyl-CoA) (ECOAH1R), EC 4.2.1.55
   (R)-3-hydroxybutanoyl-CoA(4-) <=> crotonoyl-CoA(4-) + H2O  (cytosol)
   Genes: WK9_RS01305 or WK9_RS02195
   MetaNetX MNXR154

102. 3-hydroxyacyl-CoA dehydratase (3-hydroxybutanoyl-CoA) (ECOAH1), EC 4.2.1.17
   (S)-3-hydroxybutanoyl-CoA(4-) <=> crotonoyl-CoA(4-) + H2O  (cytosol)
   Genes: WP_001059068.1 or WK9_RS03230 or WK9_RS10900 or WP_001523787.1
   MetaNetX MNXR1863

103. 2-Methylprop-2-enoyl-CoA (2-Methylbut-2-enoyl-CoA) (ECOAH9), EC 4.2.1.17
   2-methylcrotonoyl-CoA(4-) + H2O <=> (2S,3S)-3-hydroxy-2-methylbutanoyl-CoA(4-)  (cytosol)
   Genes: WP_001523787.1 or WK9_RS10900 or WP_001059068.1 or WK9_RS03230
   MetaNetX MNXR1873

104. 3-hydroxyacyl-CoA dehydrogenase (2-Methylacetoacetyl-CoA) (HACD9), EC 1.1.1.35
   (2S,3S)-3-hydroxy-2-methylbutanoyl-CoA(4-) + NAD+ <=> 2-methylacetoacetyl-CoA(4-) + H+ + NADH  (cytosol)
   Genes: (unknown gene and (WK9_RS10900 or WK9_RS03230)) or (WK9_RS10900 or WK9_RS03230)
   MetaNetX MNXR2909

105. Fatty-Acid- Coenzyme A Ligase (Tetradecanoate) (FACOAL140i), EC 6.2.1.3
   ATP + CoA + tetradecanoate (n-C14:0) => AMP + Diphosphate + Tetradecanoyl-CoA (n-C14:0CoA)  (cytosol)
   Genes: WP_001295492.1 or WK9_RS13730

106. C160 Fatty Acid Activation (FACOAL160i), EC 6.2.1.3
   ATP + CoA + Hexadecanoate (n-C16:0) => AMP + Palmitoyl-CoA (n-C16:0CoA) + Diphosphate  (cytosol)
   Genes: WP_001295492.1 or WK9_RS13730

107. Fatty-Acid- Coenzyme A Ligase (Hexadecenoate) (FACOAL161)
   ATP + CoA + Hexadecenoate (n-C16:1) <=> AMP + Hexadecenoyl-CoA (n-C16:1CoA) + Diphosphate  (cytosol)
   Genes: WK9_RS13730 or WP_001295492.1
   MetaNetX MNXR99156

108. C180 Fatty Acid Activation (FACOAL180i), EC 6.2.1.3
   ATP + CoA + octadecanoate (n-C18:0) => AMP + Diphosphate + Stearoyl-CoA (n-C18:0CoA)  (cytosol)
   Genes: WP_001295492.1 or WK9_RS13730

109. C181 Fatty Acid Activation (FACOAL181i), EC 6.2.1.3
   ATP + CoA + octadecenoate (n-C18:1) => AMP + Octadecenoyl-CoA (n-C18:1CoA) + Diphosphate  (cytosol)
   Genes: WK9_RS13730 or WP_001295492.1

110. fatty-acid--CoA ligase (ANTEISO15) (FACOALAI15), EC 6.2.1.3
   ATP + CoA + Fatty acid (Anteiso-C15:0) <=> fa4coa,Anteiso-C15:0 CoA Anteisopentadecanoyl-CoA + AMP + Diphosphate  (cytosol)
   Genes: WP_001295492.1 or WK9_RS13730
   MetaNetX MNXR27602

111. fatty-acid--CoA ligase (ANTEISO17) (FACOALAI17), EC 6.2.1.3
   ATP + CoA + Fatty acid (Anteiso-C17:0) <=> fa12coa,Anteiso-C17:0 CoA Anteisoheptadecanoyl-CoA + AMP + Diphosphate  (cytosol)
   Genes: WK9_RS13730 or WP_001295492.1
   MetaNetX MNXR27605

112. fatty-acid--CoA ligase (ISO14) (FACOALI14), EC 6.2.1.3
   ATP + CoA + Fatty acid (Iso-C14:0) <=> AMP + fa1coa,Iso-C14:0 CoA Isotetradecanoyl-CoA + Diphosphate  (cytosol)
   Genes: WK9_RS13730 or WP_001295492.1
   MetaNetX MNXR27601

113. fatty-acid--CoA ligase (ISO15) (FACOALI15), EC 6.2.1.3
   ATP + CoA + Fatty acid (Iso-C15:0) <=> AMP + fa3coa,Iso-C15:0 CoA Isopentadecanoyl-CoA + Diphosphate  (cytosol)
   Genes: WK9_RS13730 or WP_001295492.1
   MetaNetX MNXR27603

114. fatty-acid--CoA ligase (ISO16) (FACOALI16), EC 6.2.1.3
   ATP + CoA + Fatty acid (iso-C16:0) <=> AMP + fa6coa,Iso-C16:0 CoA Isohexadecanoyl-CoA + Diphosphate  (cytosol)
   Genes: WP_001295492.1 or WK9_RS13730
   MetaNetX MNXR27604

115. fatty-acid--CoA ligase (ISO17) (FACOALI17), EC 6.2.1.3
   ATP + CoA + Fatty acid (Iso-C17:0) <=> AMP + fa11coa, Iso-C17:0 CoA Isoheptadecanoyl-CoA + Diphosphate  (cytosol)
   Genes: WP_001295492.1 or WK9_RS13730
   MetaNetX MNXR27606

116. 3-hydroxyacyl-CoA dehydrogenase (acetoacetyl-CoA) (HACD1), EC 1.1.1.35
   Acetoacetyl-CoA + H+ + NADH <=> (S)-3-hydroxybutanoyl-CoA(4-) + NAD+  (cytosol)
   Genes: (unknown gene and (WK9_RS10900 or WK9_RS03230)) or (WK9_RS10900 or WK9_RS03230)
   MetaNetX MNXR2899

117. 3-hydroxyacyl-CoA dehydrogenase (3-oxohexanoyl-CoA) (HACD2), EC 1.1.1.35
   3-Oxohexanoyl-CoA + H+ + NADH <=> (S)-3-Hydroxyhexanoyl-CoA + NAD+  (cytosol)
   Genes: (unknown gene and (WK9_RS10900 or WK9_RS03230)) or (WK9_RS03230 or WK9_RS10900)
   MetaNetX MNXR2901

118. 3-hydroxyacyl-CoA dehydrogenase (3-oxooctanoyl-CoA) (HACD3), EC 1.1.1.35
   3-Oxooctanoyl-CoA + H+ + NADH <=> (S)-3-Hydroxyoctanoyl-CoA + NAD+  (cytosol)
   Genes: (unknown gene and (WK9_RS10900 or WK9_RS03230)) or (WK9_RS03230 or WK9_RS10900)
   MetaNetX MNXR2902

119. 3-hydroxyacyl-CoA dehydratase (3-hydroxyoctanoyl-CoA) (ECOAH3), EC 4.2.1.17
   (S)-3-Hydroxyoctanoyl-CoA <=> H2O + trans-Oct-2-enoyl-CoA  (cytosol)
   Genes: WP_001059068.1 or WK9_RS03230 or WP_001523787.1 or WK9_RS10900
   MetaNetX MNXR1867

120. 3-hydroxyacyl-CoA dehydrogenase (3-oxodecanoyl-CoA) (HACD4), EC 1.1.1.35
   3-Oxodecanoyl-CoA + H+ + NADH <=> (S)-3-Hydroxydecanoyl-CoA + NAD+  (cytosol)
   Genes: (unknown gene and (WK9_RS10900 or WK9_RS03230)) or (WK9_RS10900 or WK9_RS03230)
   MetaNetX MNXR2903

121. 3-hydroxyacyl-CoA dehydratase (3-hydroxydecanoyl-CoA) (ECOAH4), EC 4.2.1.17
   (S)-3-Hydroxydecanoyl-CoA <=> trans-Dec-2-enoyl-CoA + H2O  (cytosol)
   Genes: WP_001059068.1 or WK9_RS03230 or WP_001523787.1 or WK9_RS10900
   MetaNetX MNXR1868

122. 3-hydroxyacyl-CoA dehydrogenase (3-oxododecanoyl-CoA) (HACD5), EC 1.1.1.35
   3-Oxododecanoyl-CoA + H+ + NADH <=> (S)-3-Hydroxydodecanoyl-CoA + NAD+  (cytosol)
   Genes: ((WK9_RS03230 or WK9_RS10900) and unknown gene) or (WK9_RS03230 or WK9_RS10900)
   MetaNetX MNXR2904

123. 3-hydroxyacyl-CoA dehydratase (3-hydroxydodecanoyl-CoA) (ECOAH5), EC 4.2.1.17
   (S)-3-Hydroxydodecanoyl-CoA <=> trans-Dodec-2-enoyl-CoA + H2O  (cytosol)
   Genes: WP_001059068.1 or WK9_RS03230 or WK9_RS10900 or WP_001523787.1
   MetaNetX MNXR1869

124. 3-hydroxyacyl-CoA dehydrogenase (3-oxotetradecanoyl-CoA) (HACD6), EC 1.1.1.35
   3-Oxotetradecanoyl-CoA + H+ + NADH <=> (S)-3-Hydroxytetradecanoyl-CoA + NAD+  (cytosol)
   Genes: ((WK9_RS03230 or WK9_RS10900) and unknown gene) or (WK9_RS03230 or WK9_RS10900)
   MetaNetX MNXR2905

125. 3-hydroxyacyl-CoA dehydratase (3-hydroxytetradecanoyl-CoA) (ECOAH6), EC 4.2.1.17
   (S)-3-Hydroxytetradecanoyl-CoA <=> H2O + trans-Tetradec-2-enoyl-CoA  (cytosol)
   Genes: WK9_RS03230 or WP_001059068.1 or WK9_RS10900 or WP_001523787.1
   MetaNetX MNXR1870

126. 3-hydroxyacyl-CoA dehydrogenase (3-oxohexadecanoyl-CoA) (HACD7), EC 1.1.1.35
   3-oxopalmitoyl-CoA(4-) + H+ + NADH <=> (S)-3-Hydroxyhexadecanoyl-CoA + NAD+  (cytosol)
   Genes: ((WK9_RS03230 or WK9_RS10900) and unknown gene) or (WK9_RS10900 or WK9_RS03230)
   MetaNetX MNXR2906

127. 3-hydroxyacyl-CoA dehydratase (3-hydroxyhexadecanoyl-CoA) (ECOAH7), EC 4.2.1.17
   (S)-3-Hydroxyhexadecanoyl-CoA <=> H2O + trans-Hexadec-2-enoyl-CoA  (cytosol)
   Genes: WP_001059068.1 or WK9_RS03230 or WK9_RS10900 or WP_001523787.1
   MetaNetX MNXR1871

128. 3-hydroxyadipyl-CoA dehydrogenase (NADH) (HADPCOADH3), EC 1.1.1.35
   (3S)-3-Hydroxyadipyl-CoA + NAD+ => H+ + NADH + 3-Oxoadipyl-CoA  (cytosol)
   Genes: ((WK9_RS03230 or WK9_RS10900) and unknown gene) or (WK9_RS03230 or WK9_RS10900)
   MetaNetX MNXR60328

129. Palmitoyl Coenzyme A Hydrolase (RE0578C)
   docosanoylcoa + H2O <=> CoA + Behenic acid + H+  (cytosol)
   Genes: WP_000425448.1 or WK9_RS20545 or WK9_RS11815
   MetaNetX MNXR103463

130. Palmitoyl Coenzyme A Hydrolase (RE0579C), EC 3.1.2.2
   H2O + tetracosanoyl-CoA (n-C24:0CoA) <=> CoA + H+ + lignocerate  (cytosol)
   Genes: WK9_RS20545 or WP_000425448.1 or WK9_RS11815

131. RE3237 (RE3237C)
   H2O + nervonyl coenzyme A <=> CoA + H+ + nervonate  (cytosol)
   Genes: WP_000425448.1 or WK9_RS20545 or WK9_RS11815
   MetaNetX MNXR103843

132. RE3238 (RE3238C)
   11-cis-eicosenoyl-CoA + H2O <=> Eicosenoic acid + CoA + H+  (cytosol)
   Genes: WP_000425448.1 or WK9_RS20545 or WK9_RS11815
   MetaNetX MNXR103844

133. RE3239 (RE3239C)
   cis-13-docosenoyl-CoA + H2O <=> CoA + docosenoic acid (C22:1) + H+  (cytosol)
   Genes: WP_000425448.1 or WK9_RS20545 or WK9_RS11815
   MetaNetX MNXR103845